De Novo Triacylglycerol Biosynthesis TG(i-21:0/21:0/i-19:0) (SMP0041023, PW041927)

Organism: Homo sapiens
Category: Metabolic

Description:
A triglyceride (TG, triacylglycerol, TAG, or triacylglyceride) is an ester derived from glycerol and three fatty acids. Triglycerides are the main constituents of body fat in humans and other animals, as well as vegetable fat. They are also present in the blood to enable the bidirectional transference of adipose fat and blood glucose from the liver, and are a major component of human skin oils. (Wikipedia) De novo biosynthesis of triglycerides is also known as the phosphatidic acid pathway, and it is mainly associated with the liver and adipose tissue. All membrane-localized enzymes are coloured dark green in the image. First, dihydroxyacetone phosphate (or glycerone phosphate) from glycolysis is used by the cytosolic enzyme glycerol-3-phosphate dehydrogenase [NAD(+)] to synthesize sn-glycerol 3-phosphate. Second, the mitochondrial outer membrane enzyme glycerol-3-phosphate acyltransferase esterifies an acyl-group to the sn-1 position of sn-glycerol 3-phosphate to form 1-acyl-sn-glycerol 3-phosphate (lysophosphatidic acid or LPA). The next three steps are localized to the endoplasmic reticulum membrane. The enzyme 1-acyl-sn-glycerol-3-phosphate acyltransferase converts LPA into phosphatidic acid (1,2-diacyl-sn-glycerol 3-phosphate) by esterifying an acyl-group to the sn-2 position of the glycerol backbone. Next, magnesium-dependent phosphatidate phosphatase catalyzes the conversion of phosphatidic acid into diacylglycerol. Last, the enzyme diacylglycerol O-acyltransferase synthesizes triacylglycerol from diacylglycerol and a fatty acyl-CoA.

Proteins:
Glycerol-3-phosphate acyltransferase 1, mitochondrial (GPAM, Q9HCL2); Glycerol-3-phosphate dehydrogenase [NAD(+)], cytoplasmic (GPD1, P21695); 1-acyl-sn-glycerol-3-phosphate acyltransferase alpha (AGPAT1, Q99943); Diacylglycerol O-acyltransferase 1 (DGAT1, O75907); Phosphatidate phosphatase LPIN1 (LPIN1, Q14693)

Metabolites:
Coenzyme A; DG(i-21:0/21:0/0:0); Dihydroxyacetone phosphate; Glycerol 3-phosphate; Heneicosanoyl-CoA; Hydrogen Ion; Isoheneicosanoyl-CoA; Isononadecanoyl-CoA; LPA(i-21:0/0:0); NAD; NADH; PA(i-21:0/21:0); Phosphate; TG(i-21:0/21:0/i-19:0); Water

Reactions:
1. NADH + Dihydroxyacetone phosphate + Hydrogen Ion => NAD + Glycerol 3-phosphate; enzyme: Glycerol-3-phosphate dehydrogenase [NAD(+)], cytoplasmic (GPD1)
2. Isoheneicosanoyl-CoA + Glycerol 3-phosphate => Coenzyme A + LPA(i-21:0/0:0); enzyme: Glycerol-3-phosphate acyltransferase 1, mitochondrial (GPAM)
3. Heneicosanoyl-CoA + LPA(i-21:0/0:0) => Coenzyme A + PA(i-21:0/21:0); enzyme: 1-acyl-sn-glycerol-3-phosphate acyltransferase alpha (AGPAT1)
4. PA(i-21:0/21:0) + Water => DG(i-21:0/21:0/0:0) + Phosphate; enzyme: Phosphatidate phosphatase LPIN1 (LPIN1)
5. DG(i-21:0/21:0/0:0) + Isononadecanoyl-CoA => Coenzyme A + TG(i-21:0/21:0/i-19:0); enzyme: Diacylglycerol O-acyltransferase 1 (DGAT1)

Linked pathways:
Glycolysis via Dihydroxyacetone phosphate

References:
PMID 18238778, PMID 21873652, PMID 16214399, PMID 8944226, PMID 24549054, PMID 7772607, PMID 14702039, PMID 17974005